One subsystem of model_Cauris2020 (icakin/Candidas), a genome-scale metabolic model of an organism or community that the file does not name: 23 reactions and 8 genes.

- 2 C00003_NAD+ + C00101_Tetrahydrofolate <=> C00504_Folate + 2 C00080_H+ + 2 C00004_NADH in the mitochondria. Tetrahydrofolate + 2 NAD+ <=> Folate + 2 NADH + 2 H+ (EC 1.5.1.3), encoded by XP_025339718.1.
- C00415_Dihydrofolate + C00003_NAD+ <=> C00504_Folate + C00080_H+ + C00004_NADH in the mitochondria. Dihydrofolate + NAD+ <=> Folate + NADH + H+ (EC 1.5.1.3), encoded by XP_025339718.1.
- C00003_NAD+ + C00101_Tetrahydrofolate <=> C00415_Dihydrofolate + C00080_H+ + C00004_NADH in the mitochondria. Tetrahydrofolate + NAD+ <=> Dihydrofolate + NADH + H+ (EC 1.2.1.27), encoded by XP_025339718.1.
- C00006_NADP+ + C00101_Tetrahydrofolate <=> C00415_Dihydrofolate + C00005_NADPH + C00080_H+ in the mitochondria. Tetrahydrofolate + NADP+ <=> Dihydrofolate + NADPH + H+ (EC 1.5.1.3), encoded by XP_025339718.1.
- 2 C00006_NADP+ + C00101_Tetrahydrofolate <=> 2 C00005_NADPH + C00504_Folate + 2 C00080_H+ in the mitochondria. Tetrahydrofolate + 2 NADP+ <=> Folate + 2 NADPH + 2 H+ (EC 1.5.1.3), encoded by XP_025339718.1.
- C00272_Tetrahydrobiopterin + C00006_NADP+ <=> C00005_NADPH + C00080_H+ + C02953_7,8-Dihydrobiopterin in the mitochondria. Tetrahydrobiopterin + NADP+ <=> 7,8-Dihydrobiopterin + NADPH + H+ (EC 1.5.1.3), encoded by XP_025339718.1.
- C00415_Dihydrofolate + C00006_NADP+ <=> C00005_NADPH + C00504_Folate + C00080_H+ in the mitochondria. NADP+ + Dihydrofolate <=> NADPH + Folate + H+ (EC 1.5.1.3), encoded by XP_025339718.1.
- C00002_ATP + C00921_Dihydropteroate + C00025_L-Glutamate => C00008_ADP + C00415_Dihydrofolate + C00009_Orthophosphate in the mitochondria. ATP + Dihydropteroate + L-Glutamate => ADP + Orthophosphate + Dihydrofolate (EC 6.3.2.17), encoded by XP_025342767.1 or XP_025343670.1.
- C00251_Chorismate + C00064_L-Glutamine <=> C00025_L-Glutamate + C11355_4-Amino-4-deoxychorismate in the cytoplasmic. Chorismate + L-Glutamine <=> 4-Amino-4-deoxychorismate + L-Glutamate (EC 2.6.1.85), encoded by XP_025342541.1.
- C00101_Tetrahydrofolate + C00002_ATP + C00025_L-Glutamate => C00008_ADP + C09332_THF-L-glutamate + C00009_Orthophosphate in the cytoplasmic. ATP + Tetrahydrofolate + L-Glutamate => ADP + Orthophosphate + THF-L-glutamate (EC 6.3.2.17), encoded by XP_025343670.1.
- C00921_Dihydropteroate + C00002_ATP + C00025_L-Glutamate => C00008_ADP + C00415_Dihydrofolate + C00009_Orthophosphate in the cytoplasmic. ATP + Dihydropteroate + L-Glutamate => ADP + Orthophosphate + Dihydrofolate (EC 6.3.2.17, 6.3.2.12), encoded by XP_025342767.1 or XP_025343670.1.
- C00415_Dihydrofolate + C00006_NADP+ <=> C00005_NADPH + C00080_H+ + C00504_Folate in the cytoplasmic. NADP+ + Dihydrofolate <=> NADPH + Folate + H+ (EC 1.5.1.3), encoded by XP_025339718.1.
- C11355_4-Amino-4-deoxychorismate => C00568_4-Aminobenzoate + C00022_Pyruvate in the cytoplasmic. 4-Amino-4-deoxychorismate => 4-Aminobenzoate + Pyruvate (EC 4.1.3.38), no gene assigned.
- C00568_4-Aminobenzoate + C01300_6-(Hydroxymethyl)-7,8-dihydropterin <=> C00921_Dihydropteroate + C00001 in the cytoplasmic. 6-(Hydroxymethyl)-7,8-dihydropterin + 4-Aminobenzoate <=> Dihydropteroate + H2O (EC 2.6.1.74), encoded by XP_025344187.1.
- C05922_Formamidopyrimidine nucleoside triphosphate + C00001 <=> C05923_2,5-Diaminopyrimidine nucleoside triphosphate + C00058_Formate in the cytoplasmic. Formamidopyrimidine nucleoside triphosphate + H2O <=> 2,5-Diaminopyrimidine nucleoside triphosphate + Formate (EC 3.5.4.16), encoded by XP_025341690.1.
- C05923_2,5-Diaminopyrimidine nucleoside triphosphate <=> C06148_2,5-Diamino-6-(5'-triphosphoryl-3',4'-trihydroxy-2'-oxopentyl)-amino-4-oxopyrimidine in the cytoplasmic. 2,5-Diaminopyrimidine nucleoside triphosphate <=> 2,5-Diamino-6-(5'-triphosphoryl-3',4'-trihydroxy-2'-oxopentyl)-amino-4-oxopyrimidine (EC 3.5.4.16), encoded by XP_025341690.1.
- C06148_2,5-Diamino-6-(5'-triphosphoryl-3',4'-trihydroxy-2'-oxopentyl)-amino-4-oxopyrimidine => C04895_7,8-Dihydroneopterin 3'-triphosphate + C00001 in the cytoplasmic. 2,5-Diamino-6-(5'-triphosphoryl-3',4'-trihydroxy-2'-oxopentyl)-amino-4-oxopyrimidine => 7,8-Dihydroneopterin 3'-triphosphate + H2O (EC 3.5.4.16), encoded by XP_025341690.1.
- C00044_GTP + C00001 => C05922_Formamidopyrimidine nucleoside triphosphate in the cytoplasmic. GTP + H2O => Formamidopyrimidine nucleoside triphosphate (EC 3.5.4.16), encoded by XP_025341690.1.
- C00044_GTP + 3 C00001 => C00058_Formate + C01304_2,5-Diamino-6-(5-phospho-D-ribosylamino)pyrimidin-4(3H)-one + C00013_Diphosphate in the cytoplasmic. GTP + 3 H2O => Formate + 2,5-Diamino-6-(5-phospho-D-ribosylamino)pyrimidin-4(3H)-one + Diphosphate (EC 3.5.4.25), encoded by XP_025343429.1.
- C04895_7,8-Dihydroneopterin 3'-triphosphate + 3 C00001 => C04874_7,8-Dihydroneopterin + 3 C00009_Orthophosphate in the cytoplasmic. 7,8-Dihydroneopterin 3'-triphosphate + 3 H2O => 7,8-Dihydroneopterin + 3 Orthophosphate (EC 3.1.3.1), encoded by XP_025344545.1.
- C04874_7,8-Dihydroneopterin => C01300_6-(Hydroxymethyl)-7,8-dihydropterin + C00266_Glycolaldehyde in the cytoplasmic. 7,8-Dihydroneopterin => Glycolaldehyde + 6-(Hydroxymethyl)-7,8-dihydropterin (EC 4.1.2.25), encoded by XP_025344187.1.
- C00002_ATP + C01300_6-(Hydroxymethyl)-7,8-dihydropterin <=> C00020_AMP + C04807_6-Hydroxymethyl-7,8-dihydropterin diphosphate in the cytoplasmic. ATP + 6-(Hydroxymethyl)-7,8-dihydropterin <=> AMP + 6-Hydroxymethyl-7,8-dihydropterin diphosphate (EC 2.7.6.3), encoded by XP_025344187.1.
- C00568_4-Aminobenzoate + C04807_6-Hydroxymethyl-7,8-dihydropterin diphosphate => C00921_Dihydropteroate + C00013_Diphosphate in the cytoplasmic. 6-Hydroxymethyl-7,8-dihydropterin diphosphate + 4-Aminobenzoate => Diphosphate + Dihydropteroate (EC 2.5.1.15), encoded by XP_025344187.1.

Genes: XP_025341690.1, XP_025339718.1, XP_025344187.1, XP_025343429.1, XP_025343670.1, XP_025342767.1, XP_025342541.1, XP_025344545.1

Subsystem: Folate biosynthesis